One subsystem of Path2Models BMID000000140365, a genome-scale metabolic model of Bacillus halodurans (strain ATCC BAA-125 / DSM 18197 / FERM 7344 / JCM 9153 / C-125): 26 reactions and 32 genes.
The model assigns no subsystems; reactions are grouped by the KEGG pathway of their KEGG reaction, so a group may be only a fragment of its pathway. Arrows are two-way because the pipeline did not curate directions.

1. Acetyl-CoA:acetyl-CoA C-acetyltransferase, EC 2.3.1.16, 2.3.1.9
   CoA + acetoacetyl-CoA(4-) <=> 2 acetyl-CoA(4-)  (intracellular)
   Genes: BH1997 or BH2029 or BH3801

2. 3-Oxopropanoate:NAD+ oxidoreductase (decarboxylating, CoA-acetylating), EC 1.2.1.-, 1.2.1.18, 1.2.1.27
   CoA + 3-oxopropanoate + NAD(+) <=> NADH(2-) + CO(2) + acetyl-CoA(4-)  (intracellular)
   Genes: BH2312 or MetaCyc_GJC5_2396_MONOMER

3. 3-Oxopropanoate:NADP+ oxidoreductase (decarboxylating, CoA-acetylating), EC 1.2.1.-, 1.2.1.18
   CO(2) + acetyl-CoA(4-) + NADPH <=> CoA + 3-oxopropanoate + NADP(+)  (intracellular)
   Genes: BH2312 or MetaCyc_GJC5_2402_MONOMER

4. beta-alanine:2-oxoglutarate aminotransferase, EC 2.6.1.19, 2.6.1.55
   3-oxopropanoate + L-glutamate <=> beta-alanine zwitterion + 2-oxoglutarate  (intracellular)
   Genes: BH0991 or MetaCyc_GJC5_1069_MONOMER

5. L-Alanine:3-oxopropanoate aminotransferase, EC 2.6.1.18
   3-oxopropanoate + L-alanine zwitterion <=> beta-alanine zwitterion + pyruvate  (intracellular)
   Genes: BH0991

6. (2S,3R)-3-hydroxybutane-1,2,3-tricarboxylate pyruvate-lyase (succinate-forming), EC 4.1.3.30
   pyruvate + succinate(2-) <=> (2S,3R)-3-hydroxybutane-1,2,3-tricarboxylate  (intracellular)
   Genes: MetaCyc_GJC5_4025_MONOMER

7. (2S,3R)-3-Hydroxybutane-1,2,3-tricarboxylate hydro-lyase, EC 4.2.1.99
   (2S,3R)-3-hydroxybutane-1,2,3-tricarboxylate <=> (Z)-but-2-ene-1,2,3-tricarboxylate + H2O  (intracellular)

8. 2-Hydroxybutane-1,2,3-tricarboxylate hydro-lyase, EC 4.2.1.79
   (2R,3S)-2-methylcitrate <=> (Z)-but-2-ene-1,2,3-tricarboxylate + H2O  (intracellular)
   Genes: BH3923

9. 3-oxopropanoate:NADP+ oxidoreductase (CoA-malonylating), EC 1.2.1.-, 1.2.1.18, 1.2.1.75
   H(+) + malonyl-CoA(5-) + NADPH <=> CoA + 3-oxopropanoate + NADP(+)  (intracellular)
   Genes: BH2312

10. 3-hydroxypropanoate:NAD+ oxidoreductase, EC 1.1.1.59
   H(+) + NADH(2-) + 3-oxopropanoate <=> NAD(+) + 3-hydroxypropanoate  (intracellular)

11. (S)-Methylmalonate semialdehyde:NAD+ oxidoreductase (CoA-propanoylating), EC 1.2.1.27
   CoA + NAD(+) + (S)-methylmalonate semialdehyde <=> NADH(2-) + CO(2) + propionyl-CoA(4-)  (intracellular)
   Genes: BH2312

12. 3-Oxopropanoate:NAD+ oxidoreductase (decarboxylating, CoA-acetylating), EC 1.2.1.18
   H(+) + NADH(2-) + (R)-methylmalonyl-CoA(5-) <=> CoA + NAD(+) + (S)-methylmalonate semialdehyde  (intracellular)
   Genes: BH2312

13. 2-Hydroxybutyrate:NAD+ oxidoreductase, EC 1.1.1.27
   H(+) + NADH(2-) + 2-oxobutanoate <=> 2-hydroxybutyrate + NAD(+)  (intracellular)
   Genes: BH3937

14. Propane-1,3-diol:NAD+ 1-oxidoreductase, EC 1.1.1.1, 1.1.1.202
   H(+) + NADH(2-) + propanal <=> propan-1-ol + NAD(+)  (intracellular)
   Genes: MetaCyc_GJC5_1913_MONOMER

15. Propanoyl-CoA:carbon-dioxide ligase (ADP-forming), EC 6.4.1.3
   H(+) + (S)-methylmalonyl-CoA(5-) + ADP + phosphate <=> ATP + bicarbonate + propionyl-CoA(4-)  (intracellular)
   Genes: BH2957

16. Acetyl-CoA:carbon-dioxide ligase (ADP-forming), EC 6.4.1.2
   H(+) + malonyl-CoA(5-) + ADP + phosphate <=> acetyl-CoA(4-) + ATP + bicarbonate  (intracellular)
   Genes: BH1132 or BH1133 or BH2787 or BH2788 or BH3165 or BH3166

17. Acetyl-CoA:propanoate CoA-transferase, EC 2.8.3.1
   acetate + propionyl-CoA(4-) <=> acetyl-CoA(4-) + propionate  (intracellular)
   Genes: BH3898

18. ATP:propanoate adenylyltransferase, EC 2.8.3.1, 6.2.1.1, 6.2.1.17
   H(+) + ATP + propionate <=> diphosphate(3-) + propanoyl-AMP(1-)  (intracellular)
   Genes: BH1137 or BH3201 or BH3234

19. Propionyladenylate:CoA propionyltransferase, EC 6.2.1.1, 6.2.1.17
   H(+) + AMP + propionyl-CoA(4-) <=> CoA + propanoyl-AMP(1-)  (intracellular)
   Genes: BH1137 or BH3201 or BH3234

20. ATP:propanoate phosphotransferase, EC 2.7.2.1, 2.7.2.15
   ATP + propionate <=> propanoyl phosphate + ADP  (intracellular)
   Genes: BH3192

21. propanoyl-CoA:phosphate propanoyltransferase, EC 2.3.1.8, 2.3.1.n10
   CoA + propanoyl phosphate <=> propionyl-CoA(4-) + phosphate  (intracellular)
   Genes: BH3823

22. lactoyl-CoA:propanoate CoA-transferase, EC 2.8.3.1
   (S)-lactate + propionyl-CoA(4-) <=> lactoyl-CoA(4-) + propionate  (intracellular)
   Genes: BH3898

23. glycerone-phosphate phosphate-lyase (methylglyoxal-forming), EC 4.2.3.3
   methylglyoxal + phosphate <=> glycerone phosphate  (intracellular)
   Genes: BH1681 or MetaCyc_GJC5_1765_MONOMER

24. Succinate:CoA ligase (ADP-forming), EC 6.2.1.4, 6.2.1.5
   ADP + phosphate + succinyl-CoA(5-) <=> CoA + succinate(2-) + ATP  (intracellular)
   Genes: BH2469 or BH2470

25. Succinate:CoA ligase (GDP-forming), EC 6.2.1.4
   H(+) + CoA + succinate(2-) + GTP <=> GDP(2-) + phosphate + succinyl-CoA(5-)  (intracellular)
   Genes: BH2469 or BH2470

26. (R)-Methylmalonyl-CoA CoA-carbonylmutase, EC 5.4.99.2
   succinyl-CoA(5-) <=> (R)-methylmalonyl-CoA(5-)  (intracellular)
   Genes: BH2955 or BH2956 or BH3796

Genes: BH2469, BH2470, BH1997, BH2029, BH3801, BH2955, BH2956, BH3796, BH2957, BH2312, MetaCyc_GJC5_2396_MONOMER, MetaCyc_GJC5_2402_MONOMER, BH0991, MetaCyc_GJC5_1069_MONOMER, BH1681, MetaCyc_GJC5_1765_MONOMER, BH3898, BH1132, BH1133, BH2787, BH2788, BH3165, BH3166, BH3823, BH3923, BH1137, BH3201, BH3234, BH3192, BH3937, MetaCyc_GJC5_4025_MONOMER, MetaCyc_GJC5_1913_MONOMER

Subsystem: Propanoate metabolism